# Lysophosphatidylcholine acyltransferase (TAZ1, UniProt Q06510) (part 22 of 42)

Organism: Saccharomyces cerevisiae S288C

## Reactions catalysed
MLCL(0:0/14:1(9Z)/22:1(9Z)/22:1(11Z)) + PC(14:0/14:0) => CL(14:0/14:1(9Z)/22:1(9Z)/22:1(11Z)) + LysoPC(14:0/0:0)
MLCL(0:0/14:1(9Z)/22:1(9Z)/22:1(9Z)) + PC(14:0/14:0) => CL(14:0/14:1(9Z)/22:1(9Z)/22:1(9Z)) + LysoPC(14:0/0:0)
MLCL(0:0/15:0/14:0/15:0) + PC(14:0/14:0) => CL(14:0/15:0/14:0/15:0) + LysoPC(14:0/0:0)
MLCL(0:0/15:0/15:0/16:0) + PC(14:0/14:0) => CL(14:0/15:0/15:0/16:0) + LysoPC(14:0/0:0)
MLCL(0:0/15:0/15:0/16:1(11Z)) + PC(14:0/14:0) => CL(14:0/15:0/15:0/16:1(11Z)) + LysoPC(14:0/0:0)
MLCL(0:0/15:0/15:0/16:1(9Z)) + PC(14:0/14:0) => CL(14:0/15:0/15:0/16:1(9Z)) + LysoPC(14:0/0:0)
MLCL(0:0/15:0/15:0/18:0) + PC(14:0/14:0) => CL(14:0/15:0/15:0/18:0) + LysoPC(14:0/0:0)
MLCL(0:0/15:0/15:0/18:1(11Z)) + PC(14:0/14:0) => CL(14:0/15:0/15:0/18:1(11Z)) + LysoPC(14:0/0:0)
MLCL(0:0/15:0/15:0/18:1(9Z)) + PC(14:0/14:0) => CL(14:0/15:0/15:0/18:1(9Z)) + LysoPC(14:0/0:0)
MLCL(0:0/15:0/15:0/20:0) + PC(14:0/14:0) => CL(14:0/15:0/15:0/20:0) + LysoPC(14:0/0:0)
MLCL(0:0/15:0/15:0/20:1(11Z)) + PC(14:0/14:0) => CL(14:0/15:0/15:0/20:1(11Z)) + LysoPC(14:0/0:0)
MLCL(0:0/15:0/15:0/20:1(13Z)) + PC(14:0/14:0) => CL(14:0/15:0/15:0/20:1(13Z)) + LysoPC(14:0/0:0)
MLCL(0:0/15:0/15:0/22:0) + PC(14:0/14:0) => CL(14:0/15:0/15:0/22:0) + LysoPC(14:0/0:0)
MLCL(0:0/15:0/15:0/22:1(11Z)) + PC(14:0/14:0) => CL(14:0/15:0/15:0/22:1(11Z)) + LysoPC(14:0/0:0)
MLCL(0:0/15:0/15:0/22:1(9Z)) + PC(14:0/14:0) => CL(14:0/15:0/15:0/22:1(9Z)) + LysoPC(14:0/0:0)
MLCL(0:0/15:0/15:0/24:0) + PC(14:0/14:0) => CL(14:0/15:0/15:0/24:0) + LysoPC(14:0/0:0)
MLCL(0:0/15:0/15:0/24:1(11Z)) + PC(14:0/14:0) => CL(14:0/15:0/15:0/24:1(11Z)) + LysoPC(14:0/0:0)
MLCL(0:0/15:0/15:0/24:1(9Z)) + PC(14:0/14:0) => CL(14:0/15:0/15:0/24:1(9Z)) + LysoPC(14:0/0:0)
MLCL(0:0/15:0/15:0/26:0) + PC(14:0/14:0) => CL(14:0/15:0/15:0/26:0) + LysoPC(14:0/0:0)
MLCL(0:0/15:0/15:0/26:1(11Z)) + PC(14:0/14:0) => CL(14:0/15:0/15:0/26:1(11Z)) + LysoPC(14:0/0:0)
MLCL(0:0/15:0/15:0/26:1(9Z)) + PC(14:0/14:0) => CL(14:0/15:0/15:0/26:1(9Z)) + LysoPC(14:0/0:0)
MLCL(0:0/15:0/15:0/28:0) + PC(14:0/14:0) => CL(14:0/15:0/15:0/28:0) + LysoPC(14:0/0:0)
MLCL(0:0/15:0/15:0/28:1(11Z)) + PC(14:0/14:0) => CL(14:0/15:0/15:0/28:1(11Z)) + LysoPC(14:0/0:0)
MLCL(0:0/15:0/15:0/28:1(9Z)) + PC(14:0/14:0) => CL(14:0/15:0/15:0/28:1(9Z)) + LysoPC(14:0/0:0)
MLCL(0:0/15:0/15:1(11Z)/16:0) + PC(14:0/14:0) => CL(14:0/15:0/15:1(11Z)/16:0) + LysoPC(14:0/0:0)
MLCL(0:0/15:0/15:1(11Z)/16:1(11Z)) + PC(14:0/14:0) => CL(14:0/15:0/15:1(11Z)/16:1(11Z)) + LysoPC(14:0/0:0)
MLCL(0:0/15:0/15:1(11Z)/16:1(9Z)) + PC(14:0/14:0) => CL(14:0/15:0/15:1(11Z)/16:1(9Z)) + LysoPC(14:0/0:0)
MLCL(0:0/15:0/15:1(11Z)/18:0) + PC(14:0/14:0) => CL(14:0/15:0/15:1(11Z)/18:0) + LysoPC(14:0/0:0)
MLCL(0:0/15:0/15:1(11Z)/18:1(11Z)) + PC(14:0/14:0) => CL(14:0/15:0/15:1(11Z)/18:1(11Z)) + LysoPC(14:0/0:0)
MLCL(0:0/15:0/15:1(11Z)/18:1(9Z)) + PC(14:0/14:0) => CL(14:0/15:0/15:1(11Z)/18:1(9Z)) + LysoPC(14:0/0:0)
MLCL(0:0/15:0/15:1(11Z)/20:0) + PC(14:0/14:0) => CL(14:0/15:0/15:1(11Z)/20:0) + LysoPC(14:0/0:0)
MLCL(0:0/15:0/15:1(11Z)/20:1(11Z)) + PC(14:0/14:0) => CL(14:0/15:0/15:1(11Z)/20:1(11Z)) + LysoPC(14:0/0:0)
MLCL(0:0/15:0/15:1(11Z)/20:1(13Z)) + PC(14:0/14:0) => CL(14:0/15:0/15:1(11Z)/20:1(13Z)) + LysoPC(14:0/0:0)
MLCL(0:0/15:0/15:1(11Z)/22:0) + PC(14:0/14:0) => CL(14:0/15:0/15:1(11Z)/22:0) + LysoPC(14:0/0:0)
MLCL(0:0/15:0/15:1(11Z)/22:1(11Z)) + PC(14:0/14:0) => CL(14:0/15:0/15:1(11Z)/22:1(11Z)) + LysoPC(14:0/0:0)
MLCL(0:0/15:0/15:1(11Z)/22:1(9Z)) + PC(14:0/14:0) => CL(14:0/15:0/15:1(11Z)/22:1(9Z)) + LysoPC(14:0/0:0)
MLCL(0:0/15:0/15:1(11Z)/24:0) + PC(14:0/14:0) => CL(14:0/15:0/15:1(11Z)/24:0) + LysoPC(14:0/0:0)
MLCL(0:0/15:0/15:1(11Z)/24:1(11Z)) + PC(14:0/14:0) => CL(14:0/15:0/15:1(11Z)/24:1(11Z)) + LysoPC(14:0/0:0)
MLCL(0:0/15:0/15:1(11Z)/24:1(9Z)) + PC(14:0/14:0) => CL(14:0/15:0/15:1(11Z)/24:1(9Z)) + LysoPC(14:0/0:0)
MLCL(0:0/15:0/15:1(11Z)/26:0) + PC(14:0/14:0) => CL(14:0/15:0/15:1(11Z)/26:0) + LysoPC(14:0/0:0)
MLCL(0:0/15:0/15:1(11Z)/26:1(11Z)) + PC(14:0/14:0) => CL(14:0/15:0/15:1(11Z)/26:1(11Z)) + LysoPC(14:0/0:0)
MLCL(0:0/15:0/15:1(11Z)/26:1(9Z)) + PC(14:0/14:0) => CL(14:0/15:0/15:1(11Z)/26:1(9Z)) + LysoPC(14:0/0:0)
MLCL(0:0/15:0/15:1(11Z)/28:0) + PC(14:0/14:0) => CL(14:0/15:0/15:1(11Z)/28:0) + LysoPC(14:0/0:0)
MLCL(0:0/15:0/15:1(11Z)/28:1(11Z)) + PC(14:0/14:0) => CL(14:0/15:0/15:1(11Z)/28:1(11Z)) + LysoPC(14:0/0:0)
MLCL(0:0/15:0/15:1(11Z)/28:1(9Z)) + PC(14:0/14:0) => CL(14:0/15:0/15:1(11Z)/28:1(9Z)) + LysoPC(14:0/0:0)
MLCL(0:0/15:0/15:1(9Z)/16:0) + PC(14:0/14:0) => CL(14:0/15:0/15:1(9Z)/16:0) + LysoPC(14:0/0:0)
MLCL(0:0/15:0/15:1(9Z)/16:1(11Z)) + PC(14:0/14:0) => CL(14:0/15:0/15:1(9Z)/16:1(11Z)) + LysoPC(14:0/0:0)
MLCL(0:0/15:0/15:1(9Z)/16:1(9Z)) + PC(14:0/14:0) => CL(14:0/15:0/15:1(9Z)/16:1(9Z)) + LysoPC(14:0/0:0)
MLCL(0:0/15:0/15:1(9Z)/18:0) + PC(14:0/14:0) => CL(14:0/15:0/15:1(9Z)/18:0) + LysoPC(14:0/0:0)
MLCL(0:0/15:0/15:1(9Z)/18:1(11Z)) + PC(14:0/14:0) => CL(14:0/15:0/15:1(9Z)/18:1(11Z)) + LysoPC(14:0/0:0)
MLCL(0:0/15:0/15:1(9Z)/18:1(9Z)) + PC(14:0/14:0) => CL(14:0/15:0/15:1(9Z)/18:1(9Z)) + LysoPC(14:0/0:0)
MLCL(0:0/15:0/15:1(9Z)/20:0) + PC(14:0/14:0) => CL(14:0/15:0/15:1(9Z)/20:0) + LysoPC(14:0/0:0)
MLCL(0:0/15:0/15:1(9Z)/20:1(11Z)) + PC(14:0/14:0) => CL(14:0/15:0/15:1(9Z)/20:1(11Z)) + LysoPC(14:0/0:0)
MLCL(0:0/15:0/15:1(9Z)/20:1(13Z)) + PC(14:0/14:0) => CL(14:0/15:0/15:1(9Z)/20:1(13Z)) + LysoPC(14:0/0:0)
MLCL(0:0/15:0/15:1(9Z)/22:0) + PC(14:0/14:0) => CL(14:0/15:0/15:1(9Z)/22:0) + LysoPC(14:0/0:0)
MLCL(0:0/15:0/15:1(9Z)/22:1(11Z)) + PC(14:0/14:0) => CL(14:0/15:0/15:1(9Z)/22:1(11Z)) + LysoPC(14:0/0:0)
MLCL(0:0/15:0/15:1(9Z)/22:1(9Z)) + PC(14:0/14:0) => CL(14:0/15:0/15:1(9Z)/22:1(9Z)) + LysoPC(14:0/0:0)
MLCL(0:0/15:0/15:1(9Z)/24:0) + PC(14:0/14:0) => CL(14:0/15:0/15:1(9Z)/24:0) + LysoPC(14:0/0:0)
MLCL(0:0/15:0/15:1(9Z)/24:1(11Z)) + PC(14:0/14:0) => CL(14:0/15:0/15:1(9Z)/24:1(11Z)) + LysoPC(14:0/0:0)
MLCL(0:0/15:0/15:1(9Z)/24:1(9Z)) + PC(14:0/14:0) => CL(14:0/15:0/15:1(9Z)/24:1(9Z)) + LysoPC(14:0/0:0)
MLCL(0:0/15:0/15:1(9Z)/26:0) + PC(14:0/14:0) => CL(14:0/15:0/15:1(9Z)/26:0) + LysoPC(14:0/0:0)
MLCL(0:0/15:0/15:1(9Z)/26:1(11Z)) + PC(14:0/14:0) => CL(14:0/15:0/15:1(9Z)/26:1(11Z)) + LysoPC(14:0/0:0)
MLCL(0:0/15:0/15:1(9Z)/26:1(9Z)) + PC(14:0/14:0) => CL(14:0/15:0/15:1(9Z)/26:1(9Z)) + LysoPC(14:0/0:0)
MLCL(0:0/15:0/15:1(9Z)/28:0) + PC(14:0/14:0) => CL(14:0/15:0/15:1(9Z)/28:0) + LysoPC(14:0/0:0)
MLCL(0:0/15:0/15:1(9Z)/28:1(11Z)) + PC(14:0/14:0) => CL(14:0/15:0/15:1(9Z)/28:1(11Z)) + LysoPC(14:0/0:0)
MLCL(0:0/15:0/15:1(9Z)/28:1(9Z)) + PC(14:0/14:0) => CL(14:0/15:0/15:1(9Z)/28:1(9Z)) + LysoPC(14:0/0:0)
MLCL(0:0/15:0/16:0/23:1(11Z)) + PC(14:0/14:0) => CL(14:0/15:0/16:0/23:1(11Z)) + LysoPC(14:0/0:0)
MLCL(0:0/15:0/16:0/23:1(9Z)) + PC(14:0/14:0) => CL(14:0/15:0/16:0/23:1(9Z)) + LysoPC(14:0/0:0)
MLCL(0:0/15:0/16:0/25:0) + PC(14:0/14:0) => CL(14:0/15:0/16:0/25:0) + LysoPC(14:0/0:0)
MLCL(0:0/15:0/16:0/25:1(11Z)) + PC(14:0/14:0) => CL(14:0/15:0/16:0/25:1(11Z)) + LysoPC(14:0/0:0)
MLCL(0:0/15:0/16:0/25:1(9Z)) + PC(14:0/14:0) => CL(14:0/15:0/16:0/25:1(9Z)) + LysoPC(14:0/0:0)
MLCL(0:0/15:0/16:0/27:0) + PC(14:0/14:0) => CL(14:0/15:0/16:0/27:0) + LysoPC(14:0/0:0)
MLCL(0:0/15:0/16:0/27:1(11Z)) + PC(14:0/14:0) => CL(14:0/15:0/16:0/27:1(11Z)) + LysoPC(14:0/0:0)
MLCL(0:0/15:0/16:0/27:1(9Z)) + PC(14:0/14:0) => CL(14:0/15:0/16:0/27:1(9Z)) + LysoPC(14:0/0:0)
MLCL(0:0/15:0/16:1(11Z)/23:1(11Z)) + PC(14:0/14:0) => CL(14:0/15:0/16:1(11Z)/23:1(11Z)) + LysoPC(14:0/0:0)
MLCL(0:0/15:0/16:1(11Z)/23:1(9Z)) + PC(14:0/14:0) => CL(14:0/15:0/16:1(11Z)/23:1(9Z)) + LysoPC(14:0/0:0)
MLCL(0:0/15:0/16:1(11Z)/25:0) + PC(14:0/14:0) => CL(14:0/15:0/16:1(11Z)/25:0) + LysoPC(14:0/0:0)
MLCL(0:0/15:0/16:1(11Z)/25:1(11Z)) + PC(14:0/14:0) => CL(14:0/15:0/16:1(11Z)/25:1(11Z)) + LysoPC(14:0/0:0)
MLCL(0:0/15:0/16:1(11Z)/25:1(9Z)) + PC(14:0/14:0) => CL(14:0/15:0/16:1(11Z)/25:1(9Z)) + LysoPC(14:0/0:0)
MLCL(0:0/15:0/16:1(11Z)/27:0) + PC(14:0/14:0) => CL(14:0/15:0/16:1(11Z)/27:0) + LysoPC(14:0/0:0)
MLCL(0:0/15:0/16:1(11Z)/27:1(11Z)) + PC(14:0/14:0) => CL(14:0/15:0/16:1(11Z)/27:1(11Z)) + LysoPC(14:0/0:0)
MLCL(0:0/15:0/16:1(11Z)/27:1(9Z)) + PC(14:0/14:0) => CL(14:0/15:0/16:1(11Z)/27:1(9Z)) + LysoPC(14:0/0:0)
MLCL(0:0/15:0/16:1(9Z)/23:1(11Z)) + PC(14:0/14:0) => CL(14:0/15:0/16:1(9Z)/23:1(11Z)) + LysoPC(14:0/0:0)
MLCL(0:0/15:0/16:1(9Z)/23:1(9Z)) + PC(14:0/14:0) => CL(14:0/15:0/16:1(9Z)/23:1(9Z)) + LysoPC(14:0/0:0)
MLCL(0:0/15:0/16:1(9Z)/25:0) + PC(14:0/14:0) => CL(14:0/15:0/16:1(9Z)/25:0) + LysoPC(14:0/0:0)
MLCL(0:0/15:0/16:1(9Z)/25:1(11Z)) + PC(14:0/14:0) => CL(14:0/15:0/16:1(9Z)/25:1(11Z)) + LysoPC(14:0/0:0)
MLCL(0:0/15:0/16:1(9Z)/25:1(9Z)) + PC(14:0/14:0) => CL(14:0/15:0/16:1(9Z)/25:1(9Z)) + LysoPC(14:0/0:0)
MLCL(0:0/15:0/16:1(9Z)/27:0) + PC(14:0/14:0) => CL(14:0/15:0/16:1(9Z)/27:0) + LysoPC(14:0/0:0)
MLCL(0:0/15:0/16:1(9Z)/27:1(11Z)) + PC(14:0/14:0) => CL(14:0/15:0/16:1(9Z)/27:1(11Z)) + LysoPC(14:0/0:0)
MLCL(0:0/15:0/16:1(9Z)/27:1(9Z)) + PC(14:0/14:0) => CL(14:0/15:0/16:1(9Z)/27:1(9Z)) + LysoPC(14:0/0:0)
MLCL(0:0/15:0/18:0/23:1(11Z)) + PC(14:0/14:0) => CL(14:0/15:0/18:0/23:1(11Z)) + LysoPC(14:0/0:0)
MLCL(0:0/15:0/18:0/23:1(9Z)) + PC(14:0/14:0) => CL(14:0/15:0/18:0/23:1(9Z)) + LysoPC(14:0/0:0)
MLCL(0:0/15:0/18:0/25:0) + PC(14:0/14:0) => CL(14:0/15:0/18:0/25:0) + LysoPC(14:0/0:0)
MLCL(0:0/15:0/18:0/25:1(11Z)) + PC(14:0/14:0) => CL(14:0/15:0/18:0/25:1(11Z)) + LysoPC(14:0/0:0)
MLCL(0:0/15:0/18:0/25:1(9Z)) + PC(14:0/14:0) => CL(14:0/15:0/18:0/25:1(9Z)) + LysoPC(14:0/0:0)
MLCL(0:0/15:0/18:1(11Z)/23:1(11Z)) + PC(14:0/14:0) => CL(14:0/15:0/18:1(11Z)/23:1(11Z)) + LysoPC(14:0/0:0)
MLCL(0:0/15:0/18:1(11Z)/23:1(9Z)) + PC(14:0/14:0) => CL(14:0/15:0/18:1(11Z)/23:1(9Z)) + LysoPC(14:0/0:0)
MLCL(0:0/15:0/18:1(11Z)/25:0) + PC(14:0/14:0) => CL(14:0/15:0/18:1(11Z)/25:0) + LysoPC(14:0/0:0)
MLCL(0:0/15:0/18:1(11Z)/25:1(11Z)) + PC(14:0/14:0) => CL(14:0/15:0/18:1(11Z)/25:1(11Z)) + LysoPC(14:0/0:0)
MLCL(0:0/15:0/18:1(11Z)/25:1(9Z)) + PC(14:0/14:0) => CL(14:0/15:0/18:1(11Z)/25:1(9Z)) + LysoPC(14:0/0:0)
MLCL(0:0/15:0/18:1(9Z)/23:1(11Z)) + PC(14:0/14:0) => CL(14:0/15:0/18:1(9Z)/23:1(11Z)) + LysoPC(14:0/0:0)
MLCL(0:0/15:0/18:1(9Z)/23:1(9Z)) + PC(14:0/14:0) => CL(14:0/15:0/18:1(9Z)/23:1(9Z)) + LysoPC(14:0/0:0)
MLCL(0:0/15:0/18:1(9Z)/25:0) + PC(14:0/14:0) => CL(14:0/15:0/18:1(9Z)/25:0) + LysoPC(14:0/0:0)
MLCL(0:0/15:0/18:1(9Z)/25:1(11Z)) + PC(14:0/14:0) => CL(14:0/15:0/18:1(9Z)/25:1(11Z)) + LysoPC(14:0/0:0)
MLCL(0:0/15:0/18:1(9Z)/25:1(9Z)) + PC(14:0/14:0) => CL(14:0/15:0/18:1(9Z)/25:1(9Z)) + LysoPC(14:0/0:0)
MLCL(0:0/15:0/20:0/23:1(11Z)) + PC(14:0/14:0) => CL(14:0/15:0/20:0/23:1(11Z)) + LysoPC(14:0/0:0)
MLCL(0:0/15:0/20:0/23:1(9Z)) + PC(14:0/14:0) => CL(14:0/15:0/20:0/23:1(9Z)) + LysoPC(14:0/0:0)
MLCL(0:0/15:0/20:1(11Z)/23:1(11Z)) + PC(14:0/14:0) => CL(14:0/15:0/20:1(11Z)/23:1(11Z)) + LysoPC(14:0/0:0)
MLCL(0:0/15:0/20:1(11Z)/23:1(9Z)) + PC(14:0/14:0) => CL(14:0/15:0/20:1(11Z)/23:1(9Z)) + LysoPC(14:0/0:0)
MLCL(0:0/15:0/20:1(13Z)/23:1(11Z)) + PC(14:0/14:0) => CL(14:0/15:0/20:1(13Z)/23:1(11Z)) + LysoPC(14:0/0:0)
MLCL(0:0/15:0/20:1(13Z)/23:1(9Z)) + PC(14:0/14:0) => CL(14:0/15:0/20:1(13Z)/23:1(9Z)) + LysoPC(14:0/0:0)
MLCL(0:0/15:1(11Z)/15:1(11Z)/16:0) + PC(14:0/14:0) => CL(14:0/15:1(11Z)/15:1(11Z)/16:0) + LysoPC(14:0/0:0)
MLCL(0:0/15:1(11Z)/15:1(11Z)/16:1(11Z)) + PC(14:0/14:0) => CL(14:0/15:1(11Z)/15:1(11Z)/16:1(11Z)) + LysoPC(14:0/0:0)
MLCL(0:0/15:1(11Z)/15:1(11Z)/16:1(9Z)) + PC(14:0/14:0) => CL(14:0/15:1(11Z)/15:1(11Z)/16:1(9Z)) + LysoPC(14:0/0:0)
MLCL(0:0/15:1(11Z)/15:1(11Z)/18:0) + PC(14:0/14:0) => CL(14:0/15:1(11Z)/15:1(11Z)/18:0) + LysoPC(14:0/0:0)
MLCL(0:0/15:1(11Z)/15:1(11Z)/18:1(11Z)) + PC(14:0/14:0) => CL(14:0/15:1(11Z)/15:1(11Z)/18:1(11Z)) + LysoPC(14:0/0:0)
MLCL(0:0/15:1(11Z)/15:1(11Z)/18:1(9Z)) + PC(14:0/14:0) => CL(14:0/15:1(11Z)/15:1(11Z)/18:1(9Z)) + LysoPC(14:0/0:0)
MLCL(0:0/15:1(11Z)/15:1(11Z)/20:0) + PC(14:0/14:0) => CL(14:0/15:1(11Z)/15:1(11Z)/20:0) + LysoPC(14:0/0:0)
MLCL(0:0/15:1(11Z)/15:1(11Z)/20:1(11Z)) + PC(14:0/14:0) => CL(14:0/15:1(11Z)/15:1(11Z)/20:1(11Z)) + LysoPC(14:0/0:0)
MLCL(0:0/15:1(11Z)/15:1(11Z)/20:1(13Z)) + PC(14:0/14:0) => CL(14:0/15:1(11Z)/15:1(11Z)/20:1(13Z)) + LysoPC(14:0/0:0)
MLCL(0:0/15:1(11Z)/15:1(11Z)/22:0) + PC(14:0/14:0) => CL(14:0/15:1(11Z)/15:1(11Z)/22:0) + LysoPC(14:0/0:0)
MLCL(0:0/15:1(11Z)/15:1(11Z)/22:1(11Z)) + PC(14:0/14:0) => CL(14:0/15:1(11Z)/15:1(11Z)/22:1(11Z)) + LysoPC(14:0/0:0)
MLCL(0:0/15:1(11Z)/15:1(11Z)/22:1(9Z)) + PC(14:0/14:0) => CL(14:0/15:1(11Z)/15:1(11Z)/22:1(9Z)) + LysoPC(14:0/0:0)
MLCL(0:0/15:1(11Z)/15:1(11Z)/24:0) + PC(14:0/14:0) => CL(14:0/15:1(11Z)/15:1(11Z)/24:0) + LysoPC(14:0/0:0)
MLCL(0:0/15:1(11Z)/15:1(11Z)/24:1(11Z)) + PC(14:0/14:0) => CL(14:0/15:1(11Z)/15:1(11Z)/24:1(11Z)) + LysoPC(14:0/0:0)
MLCL(0:0/15:1(11Z)/15:1(11Z)/24:1(9Z)) + PC(14:0/14:0) => CL(14:0/15:1(11Z)/15:1(11Z)/24:1(9Z)) + LysoPC(14:0/0:0)
MLCL(0:0/15:1(11Z)/15:1(11Z)/26:0) + PC(14:0/14:0) => CL(14:0/15:1(11Z)/15:1(11Z)/26:0) + LysoPC(14:0/0:0)
MLCL(0:0/15:1(11Z)/15:1(11Z)/26:1(11Z)) + PC(14:0/14:0) => CL(14:0/15:1(11Z)/15:1(11Z)/26:1(11Z)) + LysoPC(14:0/0:0)
MLCL(0:0/15:1(11Z)/15:1(11Z)/26:1(9Z)) + PC(14:0/14:0) => CL(14:0/15:1(11Z)/15:1(11Z)/26:1(9Z)) + LysoPC(14:0/0:0)
MLCL(0:0/15:1(11Z)/15:1(11Z)/28:0) + PC(14:0/14:0) => CL(14:0/15:1(11Z)/15:1(11Z)/28:0) + LysoPC(14:0/0:0)
MLCL(0:0/15:1(11Z)/15:1(11Z)/28:1(11Z)) + PC(14:0/14:0) => CL(14:0/15:1(11Z)/15:1(11Z)/28:1(11Z)) + LysoPC(14:0/0:0)
MLCL(0:0/15:1(11Z)/15:1(11Z)/28:1(9Z)) + PC(14:0/14:0) => CL(14:0/15:1(11Z)/15:1(11Z)/28:1(9Z)) + LysoPC(14:0/0:0)
MLCL(0:0/15:1(11Z)/15:1(9Z)/16:0) + PC(14:0/14:0) => CL(14:0/15:1(11Z)/15:1(9Z)/16:0) + LysoPC(14:0/0:0)
MLCL(0:0/15:1(11Z)/15:1(9Z)/16:1(11Z)) + PC(14:0/14:0) => CL(14:0/15:1(11Z)/15:1(9Z)/16:1(11Z)) + LysoPC(14:0/0:0)
MLCL(0:0/15:1(11Z)/15:1(9Z)/16:1(9Z)) + PC(14:0/14:0) => CL(14:0/15:1(11Z)/15:1(9Z)/16:1(9Z)) + LysoPC(14:0/0:0)
MLCL(0:0/15:1(11Z)/15:1(9Z)/18:0) + PC(14:0/14:0) => CL(14:0/15:1(11Z)/15:1(9Z)/18:0) + LysoPC(14:0/0:0)
MLCL(0:0/15:1(11Z)/15:1(9Z)/18:1(11Z)) + PC(14:0/14:0) => CL(14:0/15:1(11Z)/15:1(9Z)/18:1(11Z)) + LysoPC(14:0/0:0)
MLCL(0:0/15:1(11Z)/15:1(9Z)/18:1(9Z)) + PC(14:0/14:0) => CL(14:0/15:1(11Z)/15:1(9Z)/18:1(9Z)) + LysoPC(14:0/0:0)
MLCL(0:0/15:1(11Z)/15:1(9Z)/20:0) + PC(14:0/14:0) => CL(14:0/15:1(11Z)/15:1(9Z)/20:0) + LysoPC(14:0/0:0)
MLCL(0:0/15:1(11Z)/15:1(9Z)/20:1(11Z)) + PC(14:0/14:0) => CL(14:0/15:1(11Z)/15:1(9Z)/20:1(11Z)) + LysoPC(14:0/0:0)
MLCL(0:0/15:1(11Z)/15:1(9Z)/20:1(13Z)) + PC(14:0/14:0) => CL(14:0/15:1(11Z)/15:1(9Z)/20:1(13Z)) + LysoPC(14:0/0:0)
MLCL(0:0/15:1(11Z)/15:1(9Z)/22:0) + PC(14:0/14:0) => CL(14:0/15:1(11Z)/15:1(9Z)/22:0) + LysoPC(14:0/0:0)
MLCL(0:0/15:1(11Z)/15:1(9Z)/22:1(11Z)) + PC(14:0/14:0) => CL(14:0/15:1(11Z)/15:1(9Z)/22:1(11Z)) + LysoPC(14:0/0:0)
MLCL(0:0/15:1(11Z)/15:1(9Z)/22:1(9Z)) + PC(14:0/14:0) => CL(14:0/15:1(11Z)/15:1(9Z)/22:1(9Z)) + LysoPC(14:0/0:0)
MLCL(0:0/15:1(11Z)/15:1(9Z)/24:0) + PC(14:0/14:0) => CL(14:0/15:1(11Z)/15:1(9Z)/24:0) + LysoPC(14:0/0:0)
MLCL(0:0/15:1(11Z)/15:1(9Z)/24:1(11Z)) + PC(14:0/14:0) => CL(14:0/15:1(11Z)/15:1(9Z)/24:1(11Z)) + LysoPC(14:0/0:0)
MLCL(0:0/15:1(11Z)/15:1(9Z)/24:1(9Z)) + PC(14:0/14:0) => CL(14:0/15:1(11Z)/15:1(9Z)/24:1(9Z)) + LysoPC(14:0/0:0)
MLCL(0:0/15:1(11Z)/15:1(9Z)/26:0) + PC(14:0/14:0) => CL(14:0/15:1(11Z)/15:1(9Z)/26:0) + LysoPC(14:0/0:0)
MLCL(0:0/15:1(11Z)/15:1(9Z)/26:1(11Z)) + PC(14:0/14:0) => CL(14:0/15:1(11Z)/15:1(9Z)/26:1(11Z)) + LysoPC(14:0/0:0)
MLCL(0:0/15:1(11Z)/15:1(9Z)/26:1(9Z)) + PC(14:0/14:0) => CL(14:0/15:1(11Z)/15:1(9Z)/26:1(9Z)) + LysoPC(14:0/0:0)
MLCL(0:0/15:1(11Z)/15:1(9Z)/28:0) + PC(14:0/14:0) => CL(14:0/15:1(11Z)/15:1(9Z)/28:0) + LysoPC(14:0/0:0)
MLCL(0:0/15:1(11Z)/15:1(9Z)/28:1(11Z)) + PC(14:0/14:0) => CL(14:0/15:1(11Z)/15:1(9Z)/28:1(11Z)) + LysoPC(14:0/0:0)
MLCL(0:0/15:1(11Z)/15:1(9Z)/28:1(9Z)) + PC(14:0/14:0) => CL(14:0/15:1(11Z)/15:1(9Z)/28:1(9Z)) + LysoPC(14:0/0:0)
MLCL(0:0/15:1(11Z)/16:0/23:1(11Z)) + PC(14:0/14:0) => CL(14:0/15:1(11Z)/16:0/23:1(11Z)) + LysoPC(14:0/0:0)
MLCL(0:0/15:1(11Z)/16:0/23:1(9Z)) + PC(14:0/14:0) => CL(14:0/15:1(11Z)/16:0/23:1(9Z)) + LysoPC(14:0/0:0)
MLCL(0:0/15:1(11Z)/16:0/25:0) + PC(14:0/14:0) => CL(14:0/15:1(11Z)/16:0/25:0) + LysoPC(14:0/0:0)
MLCL(0:0/15:1(11Z)/16:0/25:1(11Z)) + PC(14:0/14:0) => CL(14:0/15:1(11Z)/16:0/25:1(11Z)) + LysoPC(14:0/0:0)
MLCL(0:0/15:1(11Z)/16:0/25:1(9Z)) + PC(14:0/14:0) => CL(14:0/15:1(11Z)/16:0/25:1(9Z)) + LysoPC(14:0/0:0)
MLCL(0:0/15:1(11Z)/16:0/27:0) + PC(14:0/14:0) => CL(14:0/15:1(11Z)/16:0/27:0) + LysoPC(14:0/0:0)
MLCL(0:0/15:1(11Z)/16:0/27:1(11Z)) + PC(14:0/14:0) => CL(14:0/15:1(11Z)/16:0/27:1(11Z)) + LysoPC(14:0/0:0)
MLCL(0:0/15:1(11Z)/16:0/27:1(9Z)) + PC(14:0/14:0) => CL(14:0/15:1(11Z)/16:0/27:1(9Z)) + LysoPC(14:0/0:0)
MLCL(0:0/15:1(11Z)/16:1(11Z)/23:1(11Z)) + PC(14:0/14:0) => CL(14:0/15:1(11Z)/16:1(11Z)/23:1(11Z)) + LysoPC(14:0/0:0)
MLCL(0:0/15:1(11Z)/16:1(11Z)/23:1(9Z)) + PC(14:0/14:0) => CL(14:0/15:1(11Z)/16:1(11Z)/23:1(9Z)) + LysoPC(14:0/0:0)
MLCL(0:0/15:1(11Z)/16:1(11Z)/25:0) + PC(14:0/14:0) => CL(14:0/15:1(11Z)/16:1(11Z)/25:0) + LysoPC(14:0/0:0)
MLCL(0:0/15:1(11Z)/16:1(11Z)/25:1(11Z)) + PC(14:0/14:0) => CL(14:0/15:1(11Z)/16:1(11Z)/25:1(11Z)) + LysoPC(14:0/0:0)
MLCL(0:0/15:1(11Z)/16:1(11Z)/25:1(9Z)) + PC(14:0/14:0) => CL(14:0/15:1(11Z)/16:1(11Z)/25:1(9Z)) + LysoPC(14:0/0:0)
MLCL(0:0/15:1(11Z)/16:1(11Z)/27:0) + PC(14:0/14:0) => CL(14:0/15:1(11Z)/16:1(11Z)/27:0) + LysoPC(14:0/0:0)
MLCL(0:0/15:1(11Z)/16:1(11Z)/27:1(11Z)) + PC(14:0/14:0) => CL(14:0/15:1(11Z)/16:1(11Z)/27:1(11Z)) + LysoPC(14:0/0:0)
MLCL(0:0/15:1(11Z)/16:1(11Z)/27:1(9Z)) + PC(14:0/14:0) => CL(14:0/15:1(11Z)/16:1(11Z)/27:1(9Z)) + LysoPC(14:0/0:0)
MLCL(0:0/15:1(11Z)/16:1(9Z)/23:1(11Z)) + PC(14:0/14:0) => CL(14:0/15:1(11Z)/16:1(9Z)/23:1(11Z)) + LysoPC(14:0/0:0)
MLCL(0:0/15:1(11Z)/16:1(9Z)/23:1(9Z)) + PC(14:0/14:0) => CL(14:0/15:1(11Z)/16:1(9Z)/23:1(9Z)) + LysoPC(14:0/0:0)
MLCL(0:0/15:1(11Z)/16:1(9Z)/25:0) + PC(14:0/14:0) => CL(14:0/15:1(11Z)/16:1(9Z)/25:0) + LysoPC(14:0/0:0)
MLCL(0:0/15:1(11Z)/16:1(9Z)/25:1(11Z)) + PC(14:0/14:0) => CL(14:0/15:1(11Z)/16:1(9Z)/25:1(11Z)) + LysoPC(14:0/0:0)
MLCL(0:0/15:1(11Z)/16:1(9Z)/25:1(9Z)) + PC(14:0/14:0) => CL(14:0/15:1(11Z)/16:1(9Z)/25:1(9Z)) + LysoPC(14:0/0:0)
MLCL(0:0/15:1(11Z)/16:1(9Z)/27:0) + PC(14:0/14:0) => CL(14:0/15:1(11Z)/16:1(9Z)/27:0) + LysoPC(14:0/0:0)
MLCL(0:0/15:1(11Z)/16:1(9Z)/27:1(11Z)) + PC(14:0/14:0) => CL(14:0/15:1(11Z)/16:1(9Z)/27:1(11Z)) + LysoPC(14:0/0:0)
MLCL(0:0/15:1(11Z)/16:1(9Z)/27:1(9Z)) + PC(14:0/14:0) => CL(14:0/15:1(11Z)/16:1(9Z)/27:1(9Z)) + LysoPC(14:0/0:0)
MLCL(0:0/15:1(11Z)/18:0/23:1(11Z)) + PC(14:0/14:0) => CL(14:0/15:1(11Z)/18:0/23:1(11Z)) + LysoPC(14:0/0:0)
MLCL(0:0/15:1(11Z)/18:0/23:1(9Z)) + PC(14:0/14:0) => CL(14:0/15:1(11Z)/18:0/23:1(9Z)) + LysoPC(14:0/0:0)
MLCL(0:0/15:1(11Z)/18:0/25:0) + PC(14:0/14:0) => CL(14:0/15:1(11Z)/18:0/25:0) + LysoPC(14:0/0:0)
MLCL(0:0/15:1(11Z)/18:0/25:1(11Z)) + PC(14:0/14:0) => CL(14:0/15:1(11Z)/18:0/25:1(11Z)) + LysoPC(14:0/0:0)
MLCL(0:0/15:1(11Z)/18:0/25:1(9Z)) + PC(14:0/14:0) => CL(14:0/15:1(11Z)/18:0/25:1(9Z)) + LysoPC(14:0/0:0)
MLCL(0:0/15:1(11Z)/18:1(11Z)/23:1(11Z)) + PC(14:0/14:0) => CL(14:0/15:1(11Z)/18:1(11Z)/23:1(11Z)) + LysoPC(14:0/0:0)
MLCL(0:0/15:1(11Z)/18:1(11Z)/23:1(9Z)) + PC(14:0/14:0) => CL(14:0/15:1(11Z)/18:1(11Z)/23:1(9Z)) + LysoPC(14:0/0:0)
MLCL(0:0/15:1(11Z)/18:1(11Z)/25:0) + PC(14:0/14:0) => CL(14:0/15:1(11Z)/18:1(11Z)/25:0) + LysoPC(14:0/0:0)
MLCL(0:0/15:1(11Z)/18:1(11Z)/25:1(11Z)) + PC(14:0/14:0) => CL(14:0/15:1(11Z)/18:1(11Z)/25:1(11Z)) + LysoPC(14:0/0:0)
MLCL(0:0/15:1(11Z)/18:1(11Z)/25:1(9Z)) + PC(14:0/14:0) => CL(14:0/15:1(11Z)/18:1(11Z)/25:1(9Z)) + LysoPC(14:0/0:0)
MLCL(0:0/15:1(11Z)/18:1(9Z)/23:1(11Z)) + PC(14:0/14:0) => CL(14:0/15:1(11Z)/18:1(9Z)/23:1(11Z)) + LysoPC(14:0/0:0)
MLCL(0:0/15:1(11Z)/18:1(9Z)/23:1(9Z)) + PC(14:0/14:0) => CL(14:0/15:1(11Z)/18:1(9Z)/23:1(9Z)) + LysoPC(14:0/0:0)
MLCL(0:0/15:1(11Z)/18:1(9Z)/25:0) + PC(14:0/14:0) => CL(14:0/15:1(11Z)/18:1(9Z)/25:0) + LysoPC(14:0/0:0)
MLCL(0:0/15:1(11Z)/18:1(9Z)/25:1(11Z)) + PC(14:0/14:0) => CL(14:0/15:1(11Z)/18:1(9Z)/25:1(11Z)) + LysoPC(14:0/0:0)
MLCL(0:0/15:1(11Z)/18:1(9Z)/25:1(9Z)) + PC(14:0/14:0) => CL(14:0/15:1(11Z)/18:1(9Z)/25:1(9Z)) + LysoPC(14:0/0:0)
MLCL(0:0/15:1(11Z)/20:0/23:1(11Z)) + PC(14:0/14:0) => CL(14:0/15:1(11Z)/20:0/23:1(11Z)) + LysoPC(14:0/0:0)
MLCL(0:0/15:1(11Z)/20:0/23:1(9Z)) + PC(14:0/14:0) => CL(14:0/15:1(11Z)/20:0/23:1(9Z)) + LysoPC(14:0/0:0)
MLCL(0:0/15:1(11Z)/20:1(11Z)/23:1(11Z)) + PC(14:0/14:0) => CL(14:0/15:1(11Z)/20:1(11Z)/23:1(11Z)) + LysoPC(14:0/0:0)
MLCL(0:0/15:1(11Z)/20:1(11Z)/23:1(9Z)) + PC(14:0/14:0) => CL(14:0/15:1(11Z)/20:1(11Z)/23:1(9Z)) + LysoPC(14:0/0:0)
MLCL(0:0/15:1(11Z)/20:1(13Z)/23:1(11Z)) + PC(14:0/14:0) => CL(14:0/15:1(11Z)/20:1(13Z)/23:1(11Z)) + LysoPC(14:0/0:0)
MLCL(0:0/15:1(11Z)/20:1(13Z)/23:1(9Z)) + PC(14:0/14:0) => CL(14:0/15:1(11Z)/20:1(13Z)/23:1(9Z)) + LysoPC(14:0/0:0)
MLCL(0:0/15:1(9Z)/15:1(11Z)/16:0) + PC(14:0/14:0) => CL(14:0/15:1(9Z)/15:1(11Z)/16:0) + LysoPC(14:0/0:0)
MLCL(0:0/15:1(9Z)/15:1(11Z)/16:1(11Z)) + PC(14:0/14:0) => CL(14:0/15:1(9Z)/15:1(11Z)/16:1(11Z)) + LysoPC(14:0/0:0)
MLCL(0:0/15:1(9Z)/15:1(11Z)/16:1(9Z)) + PC(14:0/14:0) => CL(14:0/15:1(9Z)/15:1(11Z)/16:1(9Z)) + LysoPC(14:0/0:0)
MLCL(0:0/15:1(9Z)/15:1(11Z)/18:0) + PC(14:0/14:0) => CL(14:0/15:1(9Z)/15:1(11Z)/18:0) + LysoPC(14:0/0:0)
MLCL(0:0/15:1(9Z)/15:1(11Z)/18:1(11Z)) + PC(14:0/14:0) => CL(14:0/15:1(9Z)/15:1(11Z)/18:1(11Z)) + LysoPC(14:0/0:0)
MLCL(0:0/15:1(9Z)/15:1(11Z)/18:1(9Z)) + PC(14:0/14:0) => CL(14:0/15:1(9Z)/15:1(11Z)/18:1(9Z)) + LysoPC(14:0/0:0)
MLCL(0:0/15:1(9Z)/15:1(11Z)/20:0) + PC(14:0/14:0) => CL(14:0/15:1(9Z)/15:1(11Z)/20:0) + LysoPC(14:0/0:0)
MLCL(0:0/15:1(9Z)/15:1(11Z)/20:1(11Z)) + PC(14:0/14:0) => CL(14:0/15:1(9Z)/15:1(11Z)/20:1(11Z)) + LysoPC(14:0/0:0)
MLCL(0:0/15:1(9Z)/15:1(11Z)/20:1(13Z)) + PC(14:0/14:0) => CL(14:0/15:1(9Z)/15:1(11Z)/20:1(13Z)) + LysoPC(14:0/0:0)
MLCL(0:0/15:1(9Z)/15:1(11Z)/22:0) + PC(14:0/14:0) => CL(14:0/15:1(9Z)/15:1(11Z)/22:0) + LysoPC(14:0/0:0)
MLCL(0:0/15:1(9Z)/15:1(11Z)/22:1(11Z)) + PC(14:0/14:0) => CL(14:0/15:1(9Z)/15:1(11Z)/22:1(11Z)) + LysoPC(14:0/0:0)
MLCL(0:0/15:1(9Z)/15:1(11Z)/22:1(9Z)) + PC(14:0/14:0) => CL(14:0/15:1(9Z)/15:1(11Z)/22:1(9Z)) + LysoPC(14:0/0:0)
MLCL(0:0/15:1(9Z)/15:1(11Z)/24:0) + PC(14:0/14:0) => CL(14:0/15:1(9Z)/15:1(11Z)/24:0) + LysoPC(14:0/0:0)
MLCL(0:0/15:1(9Z)/15:1(11Z)/24:1(11Z)) + PC(14:0/14:0) => CL(14:0/15:1(9Z)/15:1(11Z)/24:1(11Z)) + LysoPC(14:0/0:0)
MLCL(0:0/15:1(9Z)/15:1(11Z)/24:1(9Z)) + PC(14:0/14:0) => CL(14:0/15:1(9Z)/15:1(11Z)/24:1(9Z)) + LysoPC(14:0/0:0)
MLCL(0:0/15:1(9Z)/15:1(11Z)/26:0) + PC(14:0/14:0) => CL(14:0/15:1(9Z)/15:1(11Z)/26:0) + LysoPC(14:0/0:0)
MLCL(0:0/15:1(9Z)/15:1(11Z)/26:1(11Z)) + PC(14:0/14:0) => CL(14:0/15:1(9Z)/15:1(11Z)/26:1(11Z)) + LysoPC(14:0/0:0)
MLCL(0:0/15:1(9Z)/15:1(11Z)/26:1(9Z)) + PC(14:0/14:0) => CL(14:0/15:1(9Z)/15:1(11Z)/26:1(9Z)) + LysoPC(14:0/0:0)
MLCL(0:0/15:1(9Z)/15:1(11Z)/28:0) + PC(14:0/14:0) => CL(14:0/15:1(9Z)/15:1(11Z)/28:0) + LysoPC(14:0/0:0)
MLCL(0:0/15:1(9Z)/15:1(11Z)/28:1(11Z)) + PC(14:0/14:0) => CL(14:0/15:1(9Z)/15:1(11Z)/28:1(11Z)) + LysoPC(14:0/0:0)
MLCL(0:0/15:1(9Z)/15:1(11Z)/28:1(9Z)) + PC(14:0/14:0) => CL(14:0/15:1(9Z)/15:1(11Z)/28:1(9Z)) + LysoPC(14:0/0:0)
MLCL(0:0/15:1(9Z)/15:1(9Z)/16:0) + PC(14:0/14:0) => CL(14:0/15:1(9Z)/15:1(9Z)/16:0) + LysoPC(14:0/0:0)
MLCL(0:0/15:1(9Z)/15:1(9Z)/16:1(11Z)) + PC(14:0/14:0) => CL(14:0/15:1(9Z)/15:1(9Z)/16:1(11Z)) + LysoPC(14:0/0:0)
MLCL(0:0/15:1(9Z)/15:1(9Z)/16:1(9Z)) + PC(14:0/14:0) => CL(14:0/15:1(9Z)/15:1(9Z)/16:1(9Z)) + LysoPC(14:0/0:0)
MLCL(0:0/15:1(9Z)/15:1(9Z)/18:0) + PC(14:0/14:0) => CL(14:0/15:1(9Z)/15:1(9Z)/18:0) + LysoPC(14:0/0:0)
MLCL(0:0/15:1(9Z)/15:1(9Z)/18:1(11Z)) + PC(14:0/14:0) => CL(14:0/15:1(9Z)/15:1(9Z)/18:1(11Z)) + LysoPC(14:0/0:0)
MLCL(0:0/15:1(9Z)/15:1(9Z)/18:1(9Z)) + PC(14:0/14:0) => CL(14:0/15:1(9Z)/15:1(9Z)/18:1(9Z)) + LysoPC(14:0/0:0)
MLCL(0:0/15:1(9Z)/15:1(9Z)/20:0) + PC(14:0/14:0) => CL(14:0/15:1(9Z)/15:1(9Z)/20:0) + LysoPC(14:0/0:0)